SLIME pseudo reaction in Arabidopsis thaliana (part 2 of 2)
Subsystem of Model Exported from COBRA Toolbox (emilpaulitz/PCM), a genome-scale metabolic model of Arabidopsis thaliana. It holds 210 reactions.

- [GL0301] TG(16:1(7Z)/16:1(7Z)/16:1(7Z)) [plastoglobuli] → 3 FA 16:1(7Z) chain [chloroplast] + TG backbone [chloroplast]. SLIME reaction, no gene assigned.
- [GL0301] TG(16:0/16:0/16:3(7Z,10Z,13Z)) [plastoglobuli] → 2 FA 16:0 chain [chloroplast] + FA 16:3(7Z,10Z,13Z) chain [chloroplast] + TG backbone [chloroplast]. SLIME reaction, no gene assigned.
- [GL0301] TG(16:2(7Z,10Z)/16:2(7Z,10Z)/16:0) [plastoglobuli] → FA 16:0 chain [chloroplast] + 2 FA 16:2(7Z,10Z) chain [chloroplast] + TG backbone [chloroplast]. SLIME reaction, no gene assigned.
- [GL0301] TG(16:1(7Z)_16:1(7Z)_16:2(7Z,10Z)) [plastoglobuli] → 2 FA 16:1(7Z) chain [chloroplast] + FA 16:2(7Z,10Z) chain [chloroplast] + TG backbone [chloroplast]. SLIME reaction, no gene assigned.
- [GL0301] TG(16:1(7Z)/16:0/16:3(7Z,10Z,13Z)) [plastoglobuli] → FA 16:0 chain [chloroplast] + FA 16:1(7Z) chain [chloroplast] + FA 16:3(7Z,10Z,13Z) chain [chloroplast] + TG backbone [chloroplast]. SLIME reaction, no gene assigned.
- [GL0301] TG(16:2(7Z,10Z)/16:3(7Z,10Z,13Z)/16:0) [plastoglobuli] → FA 16:0 chain [chloroplast] + FA 16:2(7Z,10Z) chain [chloroplast] + FA 16:3(7Z,10Z,13Z) chain [chloroplast] + TG backbone [chloroplast]. SLIME reaction, no gene assigned.
- [GL0301] TG(16:1(7Z)_16:2(7Z,10Z)_16:2(7Z,10Z)) [plastoglobuli] → FA 16:1(7Z) chain [chloroplast] + 2 FA 16:2(7Z,10Z) chain [chloroplast] + TG backbone [chloroplast]. SLIME reaction, no gene assigned.
- [GL0301] TG(16:1(7Z)/16:1(7Z)/16:3(7Z,10Z,13Z)) [plastoglobuli] → 2 FA 16:1(7Z) chain [chloroplast] + FA 16:3(7Z,10Z,13Z) chain [chloroplast] + TG backbone [chloroplast]. SLIME reaction, no gene assigned.
- [GL0301] TG(16:1(7Z)_16:2(7Z,10Z)_16:3(7Z,10Z,13Z)) [plastoglobuli] → FA 16:1(7Z) chain [chloroplast] + FA 16:2(7Z,10Z) chain [chloroplast] + FA 16:3(7Z,10Z,13Z) chain [chloroplast] + TG backbone [chloroplast]. SLIME reaction, no gene assigned.
- [GL0301] TG(16:2(7Z,10Z)/16:2(7Z,10Z)/16:2(7Z,10Z)) [plastoglobuli] → 3 FA 16:2(7Z,10Z) chain [chloroplast] + TG backbone [chloroplast]. SLIME reaction, no gene assigned.
- [GL0301] TG(16:2(7Z,10Z)_16:2(7Z,10Z)_16:3(7Z,10Z,13Z)) [plastoglobuli] → 2 FA 16:2(7Z,10Z) chain [chloroplast] + FA 16:3(7Z,10Z,13Z) chain [chloroplast] + TG backbone [chloroplast]. SLIME reaction, no gene assigned.
- [GL0301] TG(16:2(7Z,10Z)/16:3(7Z,10Z,13Z)/16:3(7Z,10Z,13Z)) [plastoglobuli] → FA 16:2(7Z,10Z) chain [chloroplast] + 2 FA 16:3(7Z,10Z,13Z) chain [chloroplast] + TG backbone [chloroplast]. SLIME reaction, no gene assigned.
- [GL0301] TG(16:0/16:0/18:0) [plastoglobuli] → 2 FA 16:0 chain [chloroplast] + FA 18:0 chain [chloroplast] + TG backbone [chloroplast]. SLIME reaction, no gene assigned.
- [GL0301] TG(16:0_16:0_18:1(9Z)) [plastoglobuli] → 2 FA 16:0 chain [chloroplast] + FA 18:1(9Z) chain [chloroplast] + TG backbone [chloroplast]. SLIME reaction, no gene assigned.
- [GL0301] TG(16:1(7Z)/16:0/18:0) [plastoglobuli] → FA 16:0 chain [chloroplast] + FA 16:1(7Z) chain [chloroplast] + FA 18:0 chain [chloroplast] + TG backbone [chloroplast]. SLIME reaction, no gene assigned.
- [GL0301] TG(16:0_16:1(7Z)_18:1(9Z)) [plastoglobuli] → FA 16:0 chain [chloroplast] + FA 16:1(7Z) chain [chloroplast] + FA 18:1(9Z) chain [chloroplast] + TG backbone [chloroplast]. SLIME reaction, no gene assigned.
- [GL0301] TG(16:1(7Z)/16:1(7Z)/18:0) [plastoglobuli] → 2 FA 16:1(7Z) chain [chloroplast] + FA 18:0 chain [chloroplast] + TG backbone [chloroplast]. SLIME reaction, no gene assigned.
- [GL0301] TG(16:0/16:0/18:2(9Z,12Z)) [plastoglobuli] → 2 FA 16:0 chain [chloroplast] + FA 18:2(9Z,12Z) chain [chloroplast] + TG backbone [chloroplast]. SLIME reaction, no gene assigned.
- [GL0301] TG(16:0_16:0_18:3(9Z,12Z,15Z)) [plastoglobuli] → 2 FA 16:0 chain [chloroplast] + FA 18:3(9Z,12Z,15Z) chain [chloroplast] + TG backbone [chloroplast]. SLIME reaction, no gene assigned.
- [GL0301] TG(16:0_16:2(7Z,10Z)_18:1(9Z)) [plastoglobuli] → FA 16:0 chain [chloroplast] + FA 16:2(7Z,10Z) chain [chloroplast] + FA 18:1(9Z) chain [chloroplast] + TG backbone [chloroplast]. SLIME reaction, no gene assigned.
- [GL0301] TG(16:0_16:1(7Z)_18:2(9Z,12Z)) [plastoglobuli] → FA 16:0 chain [chloroplast] + FA 16:1(7Z) chain [chloroplast] + FA 18:2(9Z,12Z) chain [chloroplast] + TG backbone [chloroplast]. SLIME reaction, no gene assigned.
- [GL0301] TG(16:1(7Z)_16:1(7Z)_18:1(9Z)) [plastoglobuli] → 2 FA 16:1(7Z) chain [chloroplast] + FA 18:1(9Z) chain [chloroplast] + TG backbone [chloroplast]. SLIME reaction, no gene assigned.
- [GL0301] TG(16:1(7Z)/16:2(7Z,10Z)/18:0) [plastoglobuli] → FA 16:1(7Z) chain [chloroplast] + FA 16:2(7Z,10Z) chain [chloroplast] + FA 18:0 chain [chloroplast] + TG backbone [chloroplast]. SLIME reaction, no gene assigned.
- [GL0301] TG(18:2(9Z,12Z)/16:2(7Z,10Z)/16:0) [plastoglobuli] → FA 16:0 chain [chloroplast] + FA 16:2(7Z,10Z) chain [chloroplast] + FA 18:2(9Z,12Z) chain [chloroplast] + TG backbone [chloroplast]. SLIME reaction, no gene assigned.
- [GL0301] TG(16:0_16:1(7Z)_18:3(9Z,12Z,15Z)) [plastoglobuli] → FA 16:0 chain [chloroplast] + FA 16:1(7Z) chain [chloroplast] + FA 18:3(9Z,12Z,15Z) chain [chloroplast] + TG backbone [chloroplast]. SLIME reaction, no gene assigned.
- [GL0301] TG(16:1(7Z)_16:2(7Z,10Z)_18:1(9Z)) [plastoglobuli] → FA 16:1(7Z) chain [chloroplast] + FA 16:2(7Z,10Z) chain [chloroplast] + FA 18:1(9Z) chain [chloroplast] + TG backbone [chloroplast]. SLIME reaction, no gene assigned.
- [GL0301] TG(16:1(7Z)_16:1(7Z)_18:2(9Z,12Z)) [plastoglobuli] → 2 FA 16:1(7Z) chain [chloroplast] + FA 18:2(9Z,12Z) chain [chloroplast] + TG backbone [chloroplast]. SLIME reaction, no gene assigned.
- [GL0301] TG(18:1(9Z)/16:0/16:3(7Z,10Z,13Z)) [plastoglobuli] → FA 16:0 chain [chloroplast] + FA 16:3(7Z,10Z,13Z) chain [chloroplast] + FA 18:1(9Z) chain [chloroplast] + TG backbone [chloroplast]. SLIME reaction, no gene assigned.
- [GL0301] TG(16:2(7Z,10Z)/16:2(7Z,10Z)/18:0) [plastoglobuli] → 2 FA 16:2(7Z,10Z) chain [chloroplast] + FA 18:0 chain [chloroplast] + TG backbone [chloroplast]. SLIME reaction, no gene assigned.
- [GL0301] TG(18:2(9Z,12Z)/16:3(7Z,10Z,13Z)/16:0) [plastoglobuli] → FA 16:0 chain [chloroplast] + FA 16:3(7Z,10Z,13Z) chain [chloroplast] + FA 18:2(9Z,12Z) chain [chloroplast] + TG backbone [chloroplast]. SLIME reaction, no gene assigned.
- [GL0301] TG(16:0_16:2(7Z,10Z)_18:3(9Z,12Z,15Z)) [plastoglobuli] → FA 16:0 chain [chloroplast] + FA 16:2(7Z,10Z) chain [chloroplast] + FA 18:3(9Z,12Z,15Z) chain [chloroplast] + TG backbone [chloroplast]. SLIME reaction, no gene assigned.
- [GL0301] TG(16:1(7Z)_16:2(7Z,10Z)_18:2(9Z,12Z)) [plastoglobuli] → FA 16:1(7Z) chain [chloroplast] + FA 16:2(7Z,10Z) chain [chloroplast] + FA 18:2(9Z,12Z) chain [chloroplast] + TG backbone [chloroplast]. SLIME reaction, no gene assigned.
- [GL0301] TG(16:2(7Z,10Z)_16:2(7Z,10Z)_18:1(9Z)) [plastoglobuli] → 2 FA 16:2(7Z,10Z) chain [chloroplast] + FA 18:1(9Z) chain [chloroplast] + TG backbone [chloroplast]. SLIME reaction, no gene assigned.
- [GL0301] TG(18:1(9Z)/16:1(7Z)/16:3(7Z,10Z,13Z)) [plastoglobuli] → FA 16:1(7Z) chain [chloroplast] + FA 16:3(7Z,10Z,13Z) chain [chloroplast] + FA 18:1(9Z) chain [chloroplast] + TG backbone [chloroplast]. SLIME reaction, no gene assigned.
- [GL0301] TG(16:2(7Z,10Z)/16:3(7Z,10Z,13Z)/18:0) [plastoglobuli] → FA 16:2(7Z,10Z) chain [chloroplast] + FA 16:3(7Z,10Z,13Z) chain [chloroplast] + FA 18:0 chain [chloroplast] + TG backbone [chloroplast]. SLIME reaction, no gene assigned.
- [GL0301] TG(16:1(7Z)/16:1(7Z)/18:3(9Z,12Z,15Z)) [plastoglobuli] → 2 FA 16:1(7Z) chain [chloroplast] + FA 18:3(9Z,12Z,15Z) chain [chloroplast] + TG backbone [chloroplast]. SLIME reaction, no gene assigned.
- [GL0301] TG(16:0_16:3(7Z,10Z,13Z)_18:3(9Z,12Z,15Z)) [plastoglobuli] → FA 16:0 chain [chloroplast] + FA 16:3(7Z,10Z,13Z) chain [chloroplast] + FA 18:3(9Z,12Z,15Z) chain [chloroplast] + TG backbone [chloroplast]. SLIME reaction, no gene assigned.
- [GL0301] TG(16:1(7Z)_16:3(7Z,10Z,13Z)_18:2(9Z,12Z)) [plastoglobuli] → FA 16:1(7Z) chain [chloroplast] + FA 16:3(7Z,10Z,13Z) chain [chloroplast] + FA 18:2(9Z,12Z) chain [chloroplast] + TG backbone [chloroplast]. SLIME reaction, no gene assigned.
- [GL0301] TG(16:1(7Z)_16:2(7Z,10Z)_18:3(9Z,12Z,15Z)) [plastoglobuli] → FA 16:1(7Z) chain [chloroplast] + FA 16:2(7Z,10Z) chain [chloroplast] + FA 18:3(9Z,12Z,15Z) chain [chloroplast] + TG backbone [chloroplast]. SLIME reaction, no gene assigned.
- [GL0301] TG(16:2(7Z,10Z)_16:2(7Z,10Z)_18:2(9Z,12Z)) [plastoglobuli] → 2 FA 16:2(7Z,10Z) chain [chloroplast] + FA 18:2(9Z,12Z) chain [chloroplast] + TG backbone [chloroplast]. SLIME reaction, no gene assigned.
- [GL0301] TG(16:2(7Z,10Z)_16:3(7Z,10Z,13Z)_18:1(9Z)) [plastoglobuli] → FA 16:2(7Z,10Z) chain [chloroplast] + FA 16:3(7Z,10Z,13Z) chain [chloroplast] + FA 18:1(9Z) chain [chloroplast] + TG backbone [chloroplast]. SLIME reaction, no gene assigned.
- [GL0301] TG(18:3(9Z,12Z,15Z)/16:3(7Z,10Z,13Z)/16:1(7Z)) [plastoglobuli] → FA 16:1(7Z) chain [chloroplast] + FA 16:3(7Z,10Z,13Z) chain [chloroplast] + FA 18:3(9Z,12Z,15Z) chain [chloroplast] + TG backbone [chloroplast]. SLIME reaction, no gene assigned.
- [GL0301] TG(16:2(7Z,10Z)_16:3(7Z,10Z,13Z)_18:2(9Z,12Z)) [plastoglobuli] → FA 16:2(7Z,10Z) chain [chloroplast] + FA 16:3(7Z,10Z,13Z) chain [chloroplast] + FA 18:2(9Z,12Z) chain [chloroplast] + TG backbone [chloroplast]. SLIME reaction, no gene assigned.
- [GL0301] TG(16:2(7Z,10Z)_16:2(7Z,10Z)_18:3(9Z,12Z,15Z)) [plastoglobuli] → 2 FA 16:2(7Z,10Z) chain [chloroplast] + FA 18:3(9Z,12Z,15Z) chain [chloroplast] + TG backbone [chloroplast]. SLIME reaction, no gene assigned.
- [GL0301] TG(16:2(7Z,10Z)_16:3(7Z,10Z,13Z)_18:3(9Z,12Z,15Z)) [plastoglobuli] → FA 16:2(7Z,10Z) chain [chloroplast] + FA 16:3(7Z,10Z,13Z) chain [chloroplast] + FA 18:3(9Z,12Z,15Z) chain [chloroplast] + TG backbone [chloroplast]. SLIME reaction, no gene assigned.
- [GL0301] TG(18:2(9Z,12Z)/16:3(7Z,10Z,13Z)/16:3(7Z,10Z,13Z)) [plastoglobuli] → 2 FA 16:3(7Z,10Z,13Z) chain [chloroplast] + FA 18:2(9Z,12Z) chain [chloroplast] + TG backbone [chloroplast]. SLIME reaction, no gene assigned.
- [GL0301] TG(18:3(9Z,12Z,15Z)/16:3(7Z,10Z,13Z)/16:3(7Z,10Z,13Z)) [plastoglobuli] → 2 FA 16:3(7Z,10Z,13Z) chain [chloroplast] + FA 18:3(9Z,12Z,15Z) chain [chloroplast] + TG backbone [chloroplast]. SLIME reaction, no gene assigned.
- [GL0301] TG(18:1(9Z)/16:0/18:0) [plastoglobuli] → FA 16:0 chain [chloroplast] + FA 18:0 chain [chloroplast] + FA 18:1(9Z) chain [chloroplast] + TG backbone [chloroplast]. SLIME reaction, no gene assigned.
- [GL0301] TG(18:1(9Z)/16:1(7Z)/18:0) [plastoglobuli] → FA 16:1(7Z) chain [chloroplast] + FA 18:0 chain [chloroplast] + FA 18:1(9Z) chain [chloroplast] + TG backbone [chloroplast]. SLIME reaction, no gene assigned.
- [GL0301] TG(18:1(9Z)/16:0/18:1(9Z)) [plastoglobuli] → FA 16:0 chain [chloroplast] + 2 FA 18:1(9Z) chain [chloroplast] + TG backbone [chloroplast]. SLIME reaction, no gene assigned.
- [GL0301] TG(16:0_18:1(9Z)_18:2(9Z,12Z)) [plastoglobuli] → FA 16:0 chain [chloroplast] + FA 18:1(9Z) chain [chloroplast] + FA 18:2(9Z,12Z) chain [chloroplast] + TG backbone [chloroplast]. SLIME reaction, no gene assigned.
- [GL0301] TG(16:0/18:3(9Z,12Z,15Z)/18:0) [plastoglobuli] → FA 16:0 chain [chloroplast] + FA 18:0 chain [chloroplast] + FA 18:3(9Z,12Z,15Z) chain [chloroplast] + TG backbone [chloroplast]. SLIME reaction, no gene assigned.
- [GL0301] TG(18:1(9Z)/16:2(7Z,10Z)/18:0) [plastoglobuli] → FA 16:2(7Z,10Z) chain [chloroplast] + FA 18:0 chain [chloroplast] + FA 18:1(9Z) chain [chloroplast] + TG backbone [chloroplast]. SLIME reaction, no gene assigned.
- [GL0301] TG(18:2(9Z,12Z)/16:1(7Z)/18:0) [plastoglobuli] → FA 16:1(7Z) chain [chloroplast] + FA 18:0 chain [chloroplast] + FA 18:2(9Z,12Z) chain [chloroplast] + TG backbone [chloroplast]. SLIME reaction, no gene assigned.
- [GL0301] TG(18:1(9Z)/16:1(7Z)/18:1(9Z)) [plastoglobuli] → FA 16:1(7Z) chain [chloroplast] + 2 FA 18:1(9Z) chain [chloroplast] + TG backbone [chloroplast]. SLIME reaction, no gene assigned.
- [GL0301] TG(18:2(9Z,12Z)/18:2(9Z,12Z)/16:0) [plastoglobuli] → FA 16:0 chain [chloroplast] + 2 FA 18:2(9Z,12Z) chain [chloroplast] + TG backbone [chloroplast]. SLIME reaction, no gene assigned.
- [GL0301] TG(16:1(7Z)_18:1(9Z)_18:2(9Z,12Z)) [plastoglobuli] → FA 16:1(7Z) chain [chloroplast] + FA 18:1(9Z) chain [chloroplast] + FA 18:2(9Z,12Z) chain [chloroplast] + TG backbone [chloroplast]. SLIME reaction, no gene assigned.
- [GL0301] TG(18:2(9Z,12Z)/16:2(7Z,10Z)/18:0) [plastoglobuli] → FA 16:2(7Z,10Z) chain [chloroplast] + FA 18:0 chain [chloroplast] + FA 18:2(9Z,12Z) chain [chloroplast] + TG backbone [chloroplast]. SLIME reaction, no gene assigned.
- [GL0301] TG(16:0_18:1(9Z)_18:3(9Z,12Z,15Z)) [plastoglobuli] → FA 16:0 chain [chloroplast] + FA 18:1(9Z) chain [chloroplast] + FA 18:3(9Z,12Z,15Z) chain [chloroplast] + TG backbone [chloroplast]. SLIME reaction, no gene assigned.
- [GL0301] TG(18:1(9Z)/16:2(7Z,10Z)/18:1(9Z)) [plastoglobuli] → FA 16:2(7Z,10Z) chain [chloroplast] + 2 FA 18:1(9Z) chain [chloroplast] + TG backbone [chloroplast]. SLIME reaction, no gene assigned.
- [GL0301] TG(16:0_18:2(9Z,12Z)_18:3(9Z,12Z,15Z)) [plastoglobuli] → FA 16:0 chain [chloroplast] + FA 18:2(9Z,12Z) chain [chloroplast] + FA 18:3(9Z,12Z,15Z) chain [chloroplast] + TG backbone [chloroplast]. SLIME reaction, no gene assigned.
- [GL0301] TG(16:1(7Z)_18:2(9Z,12Z)_18:2(9Z,12Z)) [plastoglobuli] → FA 16:1(7Z) chain [chloroplast] + 2 FA 18:2(9Z,12Z) chain [chloroplast] + TG backbone [chloroplast]. SLIME reaction, no gene assigned.
- [GL0301] TG(16:2(7Z,10Z)_18:1(9Z)_18:2(9Z,12Z)) [plastoglobuli] → FA 16:2(7Z,10Z) chain [chloroplast] + FA 18:1(9Z) chain [chloroplast] + FA 18:2(9Z,12Z) chain [chloroplast] + TG backbone [chloroplast]. SLIME reaction, no gene assigned.
- [GL0301] TG(18:2(9Z,12Z)/16:3(7Z,10Z,13Z)/18:0) [plastoglobuli] → FA 16:3(7Z,10Z,13Z) chain [chloroplast] + FA 18:0 chain [chloroplast] + FA 18:2(9Z,12Z) chain [chloroplast] + TG backbone [chloroplast]. SLIME reaction, no gene assigned.
- [GL0301] TG(18:3(9Z,12Z,15Z)/16:2(7Z,10Z)/18:0) [plastoglobuli] → FA 16:2(7Z,10Z) chain [chloroplast] + FA 18:0 chain [chloroplast] + FA 18:3(9Z,12Z,15Z) chain [chloroplast] + TG backbone [chloroplast]. SLIME reaction, no gene assigned.
- [GL0301] TG(18:1(9Z)/16:1(7Z)/18:3(9Z,12Z,15Z)) [plastoglobuli] → FA 16:1(7Z) chain [chloroplast] + FA 18:1(9Z) chain [chloroplast] + FA 18:3(9Z,12Z,15Z) chain [chloroplast] + TG backbone [chloroplast]. SLIME reaction, no gene assigned.
- [GL0301] TG(16:0_18:3(9Z,12Z,15Z)_18:3(9Z,12Z,15Z)) [plastoglobuli] → FA 16:0 chain [chloroplast] + 2 FA 18:3(9Z,12Z,15Z) chain [chloroplast] + TG backbone [chloroplast]. SLIME reaction, no gene assigned.
- [GL0301] TG(16:1(7Z)_18:2(9Z,12Z)_18:3(9Z,12Z,15Z)) [plastoglobuli] → FA 16:1(7Z) chain [chloroplast] + FA 18:2(9Z,12Z) chain [chloroplast] + FA 18:3(9Z,12Z,15Z) chain [chloroplast] + TG backbone [chloroplast]. SLIME reaction, no gene assigned.
- [GL0301] TG(16:2(7Z,10Z)_18:2(9Z,12Z)_18:2(9Z,12Z)) [plastoglobuli] → FA 16:2(7Z,10Z) chain [chloroplast] + 2 FA 18:2(9Z,12Z) chain [chloroplast] + TG backbone [chloroplast]. SLIME reaction, no gene assigned.
- [GL0301] TG(16:3(7Z,10Z,13Z)_18:1(9Z)_18:2(9Z,12Z)) [plastoglobuli] → FA 16:3(7Z,10Z,13Z) chain [chloroplast] + FA 18:1(9Z) chain [chloroplast] + FA 18:2(9Z,12Z) chain [chloroplast] + TG backbone [chloroplast]. SLIME reaction, no gene assigned.
- [GL0301] TG(18:3(9Z,12Z,15Z)/16:3(7Z,10Z,13Z)/18:0) [plastoglobuli] → FA 16:3(7Z,10Z,13Z) chain [chloroplast] + FA 18:0 chain [chloroplast] + FA 18:3(9Z,12Z,15Z) chain [chloroplast] + TG backbone [chloroplast]. SLIME reaction, no gene assigned.
- [GL0301] TG(16:2(7Z,10Z)_18:1(9Z)_18:3(9Z,12Z,15Z)) [plastoglobuli] → FA 16:2(7Z,10Z) chain [chloroplast] + FA 18:1(9Z) chain [chloroplast] + FA 18:3(9Z,12Z,15Z) chain [chloroplast] + TG backbone [chloroplast]. SLIME reaction, no gene assigned.
- [GL0301] TG(18:3(9Z,12Z,15Z)/18:3(9Z,12Z,15Z)/16:1(7Z)) [plastoglobuli] → FA 16:1(7Z) chain [chloroplast] + 2 FA 18:3(9Z,12Z,15Z) chain [chloroplast] + TG backbone [chloroplast]. SLIME reaction, no gene assigned.
- [GL0301] TG(16:2(7Z,10Z)_18:2(9Z,12Z)_18:3(9Z,12Z,15Z)) [plastoglobuli] → FA 16:2(7Z,10Z) chain [chloroplast] + FA 18:2(9Z,12Z) chain [chloroplast] + FA 18:3(9Z,12Z,15Z) chain [chloroplast] + TG backbone [chloroplast]. SLIME reaction, no gene assigned.
- [GL0301] TG(16:3(7Z,10Z,13Z)_18:2(9Z,12Z)_18:2(9Z,12Z)) [plastoglobuli] → FA 16:3(7Z,10Z,13Z) chain [chloroplast] + 2 FA 18:2(9Z,12Z) chain [chloroplast] + TG backbone [chloroplast]. SLIME reaction, no gene assigned.
- [GL0301] TG(18:3(9Z,12Z,15Z)/16:3(7Z,10Z,13Z)/18:1(9Z)) [plastoglobuli] → FA 16:3(7Z,10Z,13Z) chain [chloroplast] + FA 18:1(9Z) chain [chloroplast] + FA 18:3(9Z,12Z,15Z) chain [chloroplast] + TG backbone [chloroplast]. SLIME reaction, no gene assigned.
- [GL0301] TG(16:2(7Z,10Z)_18:3(9Z,12Z,15Z)_18:3(9Z,12Z,15Z)) [plastoglobuli] → FA 16:2(7Z,10Z) chain [chloroplast] + 2 FA 18:3(9Z,12Z,15Z) chain [chloroplast] + TG backbone [chloroplast]. SLIME reaction, no gene assigned.
- [GL0301] TG(16:3(7Z,10Z,13Z)_18:2(9Z,12Z)_18:3(9Z,12Z,15Z)) [plastoglobuli] → FA 16:3(7Z,10Z,13Z) chain [chloroplast] + FA 18:2(9Z,12Z) chain [chloroplast] + FA 18:3(9Z,12Z,15Z) chain [chloroplast] + TG backbone [chloroplast]. SLIME reaction, no gene assigned.
- [GL0301] TG(16:3(7Z,10Z,13Z)_18:3(9Z,12Z,15Z)_18:3(9Z,12Z,15Z)) [plastoglobuli] → FA 16:3(7Z,10Z,13Z) chain [chloroplast] + 2 FA 18:3(9Z,12Z,15Z) chain [chloroplast] + TG backbone [chloroplast]. SLIME reaction, no gene assigned.
- [GL0301] TG(18:1(9Z)/18:2(9Z,12Z)/18:0) [plastoglobuli] → FA 18:0 chain [chloroplast] + FA 18:1(9Z) chain [chloroplast] + FA 18:2(9Z,12Z) chain [chloroplast] + TG backbone [chloroplast]. SLIME reaction, no gene assigned.
- [GL0301] TG(18:2(9Z,12Z)/18:2(9Z,12Z)/18:0) [plastoglobuli] → FA 18:0 chain [chloroplast] + 2 FA 18:2(9Z,12Z) chain [chloroplast] + TG backbone [chloroplast]. SLIME reaction, no gene assigned.
- [GL0301] TG(18:1(9Z)/18:2(9Z,12Z)/18:1(9Z)) [plastoglobuli] → 2 FA 18:1(9Z) chain [chloroplast] + FA 18:2(9Z,12Z) chain [chloroplast] + TG backbone [chloroplast]. SLIME reaction, no gene assigned.
- [GL0301] TG(18:2(9Z,12Z)/18:3(9Z,12Z,15Z)/18:0) [plastoglobuli] → FA 18:0 chain [chloroplast] + FA 18:2(9Z,12Z) chain [chloroplast] + FA 18:3(9Z,12Z,15Z) chain [chloroplast] + TG backbone [chloroplast]. SLIME reaction, no gene assigned.
- [GL0301] TG(18:1(9Z)_18:2(9Z,12Z)_18:2(9Z,12Z)) [plastoglobuli] → FA 18:1(9Z) chain [chloroplast] + 2 FA 18:2(9Z,12Z) chain [chloroplast] + TG backbone [chloroplast]. SLIME reaction, no gene assigned.
- [GL0301] TG(18:3(9Z,12Z,15Z)/18:3(9Z,12Z,15Z)/18:0) [plastoglobuli] → FA 18:0 chain [chloroplast] + 2 FA 18:3(9Z,12Z,15Z) chain [chloroplast] + TG backbone [chloroplast]. SLIME reaction, no gene assigned.
- [GL0301] TG(18:1(9Z)_18:2(9Z,12Z)_18:3(9Z,12Z,15Z)) [plastoglobuli] → FA 18:1(9Z) chain [chloroplast] + FA 18:2(9Z,12Z) chain [chloroplast] + FA 18:3(9Z,12Z,15Z) chain [chloroplast] + TG backbone [chloroplast]. SLIME reaction, no gene assigned.
- [GL0301] TG(18:2(9Z,12Z)/18:2(9Z,12Z)/18:2(9Z,12Z)) [plastoglobuli] → 3 FA 18:2(9Z,12Z) chain [chloroplast] + TG backbone [chloroplast]. SLIME reaction, no gene assigned.
- [GL0301] TG(18:3(9Z,12Z,15Z)/18:3(9Z,12Z,15Z)/18:1(9Z)) [plastoglobuli] → FA 18:1(9Z) chain [chloroplast] + 2 FA 18:3(9Z,12Z,15Z) chain [chloroplast] + TG backbone [chloroplast]. SLIME reaction, no gene assigned.
- [GL0301] TG(18:2(9Z,12Z)_18:2(9Z,12Z)_18:3(9Z,12Z,15Z)) [plastoglobuli] → 2 FA 18:2(9Z,12Z) chain [chloroplast] + FA 18:3(9Z,12Z,15Z) chain [chloroplast] + TG backbone [chloroplast]. SLIME reaction, no gene assigned.
- [GL0301] TG(18:2(9Z,12Z)_18:3(9Z,12Z,15Z)_18:3(9Z,12Z,15Z)) [plastoglobuli] → FA 18:2(9Z,12Z) chain [chloroplast] + 2 FA 18:3(9Z,12Z,15Z) chain [chloroplast] + TG backbone [chloroplast]. SLIME reaction, no gene assigned.
- [GL0301] TG(18:3(9Z,12Z,15Z)/18:3(9Z,12Z,15Z)/18:3(9Z,12Z,15Z)) [plastoglobuli] → 3 FA 18:3(9Z,12Z,15Z) chain [chloroplast] + TG backbone [chloroplast]. SLIME reaction, no gene assigned.
- [FA0101] FA 16:1(7Z) [chloroplastMembrane] → FA 16:1(7Z) chain [chloroplast] + fatty acid backbone [chloroplast]. SLIME reaction, no gene assigned.
- [FA0101] FA 16:2(7Z,10Z) [chloroplastMembrane] → FA 16:2(7Z,10Z) chain [chloroplast] + fatty acid backbone [chloroplast]. SLIME reaction, no gene assigned.
- [FA0101] FA 16:3(7Z,10Z,13Z) [chloroplastMembrane] → FA 16:3(7Z,10Z,13Z) chain [chloroplast] + fatty acid backbone [chloroplast]. SLIME reaction, no gene assigned.
- [FA0101] FA 18:2(9Z,12Z) [chloroplastMembrane] → FA 18:2(9Z,12Z) chain [chloroplast] + fatty acid backbone [chloroplast]. SLIME reaction, no gene assigned.
- [FA0101] FA 18:3(9Z,12Z,15Z) [chloroplastMembrane] → FA 18:3(9Z,12Z,15Z) chain [chloroplast] + fatty acid backbone [chloroplast]. SLIME reaction, no gene assigned.
- [PR010401] Chlorophyll_a → Chlorophyll backbone + Chlorophyll-a chain + Phytyl chain in the chloroplast. SLIME reaction, no gene assigned.
- [PR010401] Chlorophyll_b → Chlorophyll backbone + Chlorophyll-b chain + Phytyl chain in the chloroplast. SLIME reaction, no gene assigned.